Cardiolipin Biosynthesis CL(i-14:0/a-17:0/a-17:0/i-15:0) (SMP0061527, PW062479)

Organism: Homo sapiens
Category: Disease

Description:
Cardiolipin (CL) is an important component of the inner mitochondrial membrane where it constitutes about 20% of the total lipid composition. It is essential for the optimal function of numerous enzymes that are involved in mitochondrial energy metabolism. (Wikipedia) Cardiolipin biosynthesis occurs mainly in the mitochondria, but there also exists an alternative synthesis route for CDP-diacylglycerol that takes place in the endoplasmic reticulum. This second route may supplement this pathway. All membrane-localized enzymes are coloured dark green in the image. First, dihydroxyacetone phosphate (or glycerone phosphate) from glycolysis is used by the cytosolic enzyme glycerol-3-phosphate dehydrogenase [NAD(+)] to synthesize sn-glycerol 3-phosphate. Second, the mitochondrial outer membrane enzyme glycerol-3-phosphate acyltransferase esterifies an acyl-group to the sn-1 position of sn-glycerol 3-phosphate to form 1-acyl-sn-glycerol 3-phosphate (lysophosphatidic acid or LPA). Third, the enzyme 1-acyl-sn-glycerol-3-phosphate acyltransferase converts LPA into phosphatidic acid (PA or 1,2-diacyl-sn-glycerol 3-phosphate) by esterifying an acyl-group to the sn-2 position of the glycerol backbone. PA is then transferred to the inner mitochondrial membrane to continue cardiolipin synthesis. Fourth, magnesium-dependent phosphatidate cytidylyltransferase catalyzes the conversion of PA into CDP-diacylglycerol. Fifth, CDP-diacylglycerol--glycerol-3-phosphate 3-phosphatidyltransferase synthesizes phosphatidylglycerophosphate (PGP). Sixth, phosphatidylglycerophosphatase and protein-tyrosine phosphatase dephosphorylates PGP to form phosphatidylglycerol (PG). Last, cardiolipin synthase catalyzes the synthesis of cardiolipin by transferring a phosphatidyl group from a second CDP-diacylglycerol to PG. It requires a divalent metal cation cofactor. Newly synthesized cardiolipins undergo remodeling, a process carried out by the enzyme tafazzin. A mutated tafazzin gene disrupts this post-synthetic remodeling and causes Barth syndrome (BTHS), an X-linked human disease (PMID: 16973164). BTHS patients seem to lack acyl specificity and consequently, many potential cardiolipin species can exist (PMID: 16226238).

Reactions and transport:
1. NADH + Dihydroxyacetone phosphate + Hydrogen Ion => NAD + Glycerol 3-phosphate; catalysed by Glycerol-3-phosphate dehydrogenase [NAD(+)], cytoplasmic (GPD1)
2. Isotetradecanoyl-CoA + Glycerol 3-phosphate => Coenzyme A + LPA(i-14:0/0:0); catalysed by Glycerol-3-phosphate acyltransferase 1, mitochondrial (GPAM)
3. LPA(i-14:0/0:0) + Anteisoheptadecanoyl-CoA => Coenzyme A + PA(i-14:0/a-17:0); catalysed by 1-acyl-sn-glycerol-3-phosphate acyltransferase epsilon (AGPAT5)
4. PA(i-14:0/a-17:0) + Cytidine triphosphate => CDP-DG(i-14:0/a-17:0) + Pyrophosphate; catalysed by Phosphatidate cytidylyltransferase 2 (CDS2); EC 2.7.7.41
5. CDP-DG(i-14:0/a-17:0) + Glycerol 3-phosphate => Cytidine monophosphate + PGP(i-14:0/a-17:0); catalysed by CDP-diacylglycerol--glycerol-3-phosphate 3-phosphatidyltransferase, mitochondrial (PGS1); EC 2.7.8.5
6. Water + PGP(i-14:0/a-17:0) => PG(i-14:0/a-17:0) + Phosphate; catalysed by Phosphatidylglycerophosphatase and protein-tyrosine phosphatase 1 (PTPMT1)
7. CDP-DG(a-17:0/i-15:0) + PG(i-14:0/a-17:0) => Cytidine monophosphate + CL(i-14:0/a-17:0/a-17:0/i-15:0); catalysed by Cardiolipin synthase (CRLS1)

Linked pathways:
Glycolysis via Dihydroxyacetone phosphate

Proteins:
Phosphatidate cytidylyltransferase 2 (CDS2, O95674); Cardiolipin synthase (CRLS1, Q9UJA2); CDP-diacylglycerol--glycerol-3-phosphate 3-phosphatidyltransferase, mitochondrial (PGS1, Q32NB8); Glycerol-3-phosphate acyltransferase 1, mitochondrial (GPAM, Q9HCL2); Glycerol-3-phosphate dehydrogenase [NAD(+)], cytoplasmic (GPD1, P21695); Phosphatidylglycerophosphatase and protein-tyrosine phosphatase 1 (PTPMT1, Q8WUK0); 1-acyl-sn-glycerol-3-phosphate acyltransferase epsilon (AGPAT5, Q9NUQ2)

Metabolites:
Anteisoheptadecanoyl-CoA; CDP-DG(a-17:0/i-15:0); CDP-DG(i-14:0/a-17:0); CL(i-14:0/a-17:0/a-17:0/i-15:0); Coenzyme A; Cytidine monophosphate; Cytidine triphosphate; Dihydroxyacetone phosphate; Glycerol 3-phosphate; Hydrogen Ion; Isotetradecanoyl-CoA; LPA(i-14:0/0:0); NAD; NADH; PA(i-14:0/a-17:0); PG(i-14:0/a-17:0); PGP(i-14:0/a-17:0); Phosphate; Pyrophosphate; Water

References:
PMID 16678169, PMID 21173190, PMID 22409430, PMID 18238778, PMID 16460752, PMID 24549054, PMID 7772607, PMID 14702039, PMID 17974005